Cardiolipin Biosynthesis CL(20:4(5Z,8Z,11Z,14Z)/14:0/18:1(9Z)/14:0) (SMP0672361)

Organism: Rattus norvegicus
Category: Metabolite Pathway / Metabolic
Propagated by homology from SMP0229215

Summary
Cardiolipin (CL) is an important component of the inner mitochondrial membrane where it constitutes about 20% of the total lipid composition. It is essential for the optimal function of numerous enzymes that are involved in mitochondrial energy metabolism (Wikipedia). Cardiolipin biosynthesis occurs mainly in the mitochondria, but there also exists an alternative synthesis route for CDP-diacylglycerol that takes place in the endoplasmic reticulum. This second route may supplement this pathway. All membrane-localized enzymes are coloured dark green in the image. First, dihydroxyacetone phosphate (or glycerone phosphate) from glycolysis is used by the cytosolic enzyme glycerol-3-phosphate dehydrogenase [NAD(+)] to synthesize sn-glycerol 3-phosphate. Second, the mitochondrial outer membrane enzyme glycerol-3-phosphate acyltransferase esterifies an acyl-group to the sn-1 position of sn-glycerol 3-phosphate to form 1-acyl-sn-glycerol 3-phosphate (lysophosphatidic acid or LPA). Third, the enzyme 1-acyl-sn-glycerol-3-phosphate acyltransferase converts LPA into phosphatidic acid (PA or 1,2-diacyl-sn-glycerol 3-phosphate) by esterifying an acyl-group to the sn-2 position of the glycerol backbone. PA is then transferred to the inner mitochondrial membrane to continue cardiolipin synthesis. Fourth, magnesium-dependent phosphatidate cytidylyltransferase catalyzes the conversion of PA into CDP-diacylglycerol. Fifth, CDP-diacylglycerol--glycerol-3-phosphate 3-phosphatidyltransferase synthesizes phosphatidylglycerophosphate (PGP). Sixth, phosphatidylglycerophosphatase and protein-tyrosine phosphatase dephosphorylates PGP to form phosphatidylglycerol (PG). Last, cardiolipin synthase catalyzes the synthesis of cardiolipin by transferring a phosphatidyl group from a second CDP-diacylglycerol to PG. It requires a divalent metal cation cofactor.

References
PMID 15057822, PMID 22673903, PMID 15489334, PMID 15632090